One subsystem of AGORA2 Streptococcus pneumoniae GA41410, a genome-scale metabolic model of Streptococcus pneumoniae GA41410, version 2.01: 4 reactions and 4 genes.

1. Adenine Phosphoribosyltransferase, EC 2.4.2.7, 2.4.2.8
   Adenine + 5-Phospho-alpha-D-ribose 1-diphosphate => AMP + Diphosphate  (cytosol)
   Genes: SPAR70_RS11640
   Rhea 16612; KEGG R00190; MetaNetX MNXR95482

2. Guanine Phosphoribosyltransferase, EC 2.4.2.22, 2.4.2.7, 2.4.2.8
   Guanine + 5-Phospho-alpha-D-ribose 1-diphosphate => GMP + Diphosphate  (cytosol)
   Genes: SPAR70_RS15940
   Rhea 25427; KEGG R01229; MetaNetX MNXR100409

3. Hypoxanthine Phosphoribosyltransferase (Hypoxanthine), EC 2.4.2.8
   Hypoxanthine + 5-Phospho-alpha-D-ribose 1-diphosphate => IMP + Diphosphate  (cytosol)
   Genes: SPAR70_RS15940
   Rhea 17976; KEGG R01132; MetaNetX MNXR100752

4. uracil phosphoribosyltransferase, EC 2.4.2.9
   5-Phospho-alpha-D-ribose 1-diphosphate + uracil => Diphosphate + UMP  (cytosol)
   Genes: SPAR70_RS10265 and (SPAR70_RS10265 or SPAR70_RS07655)
   KEGG R00966; MetaNetX MNXR105142

Genes: SPAR70_RS11640, SPAR70_RS15940, SPAR70_RS10265, SPAR70_RS07655

Subsystem: Nucleotide salvage pathway